A KEGG organism pathway
Organism: Sulfurospirillum diekertiae ACSTCE (Prokaryotes > Bacteria > Campylobacterota > Sulfurospirillum)
Derived from the reference map by orthology, which does not show that the pathway is active here.
Only part of this genome's gene assignments is listed here.

Reactions
Phosphatidylcholine => (9Z,12Z,15Z)-Octadecatrienoic acid. Phosphatidylcholine + H2O <=> 1-Acyl-sn-glycero-3-phosphocholine + (9Z,12Z,15Z)-Octadecatrienoic acid (R07859, EC 3.1.1.4). Catalysed by phospholipase A1/A2: FA592_07000.
Phosphatidylcholine => (9Z,12Z,15Z)-Octadecatrienoic acid. Phosphatidylcholine + H2O <=> 2-Acyl-sn-glycero-3-phosphocholine + (9Z,12Z,15Z)-Octadecatrienoic acid (R07860, EC 3.1.1.32). Catalysed by phospholipase A1/A2: FA592_07000.

This pathway is alpha-Linolenic acid metabolism - Sulfurospirillum diekertiae ACSTCE.
KEGG pathway sult00592
Class: Metabolism > Lipid metabolism
